Biosynthesis of secondary metabolites - Flavobacterium psychrophilum Z2 (part 2 of 2)
KEGG pathway fpsz01110
Organism: Flavobacterium psychrophilum Z2 (Prokaryotes > Bacteria > Bacteroidota > Flavobacterium)
The steps and any description are KEGG's general ones. This genome's genes are matched to them by orthology.

Further reactions
L-Histidine => Hercynine. L-Histidine + 3 S-Adenosyl-L-methionine + H+ <=> Hercynine + 3 S-Adenosyl-L-homocysteine (R01169, EC 2.1.1.44). Catalysed by L-histidine Nalpha-methyltransferase: AMR72_10505.
trans,trans-Farnesyl diphosphate <=> di-trans,poly-cis-Undecaprenyl diphosphate. trans,trans-Farnesyl diphosphate + 8 Isopentenyl diphosphate <=> di-trans,poly-cis-Undecaprenyl diphosphate + 8 Diphosphate (R06447, EC 2.5.1.31). Catalysed by undecaprenyl diphosphate synthase: AMR72_12300.
trans,trans-Farnesyl diphosphate <=> all-trans-Octaprenyl diphosphate. trans,trans-Farnesyl diphosphate + 5 Isopentenyl diphosphate <=> all-trans-Octaprenyl diphosphate + 5 Diphosphate (R09248, EC 2.5.1.90). Catalysed by octaprenyl-diphosphate synthase: AMR72_12725.
Acyl-carrier protein + Malonyl-CoA <=> Malonyl-[acyl-carrier protein]. Malonyl-CoA + Acyl-carrier protein <=> CoA + Malonyl-[acyl-carrier protein] (R01626, EC 2.3.1.39). Catalysed by [acyl-carrier-protein] S-malonyltransferase: AMR72_12535.
Acetyl-CoA <=> Malonyl-CoA. ATP + Acetyl-CoA + HCO3- <=> ADP + Orthophosphate + Malonyl-CoA (R00742, EC 6.4.1.2). Catalysed by acetyl-CoA carboxylase, biotin carboxylase subunit: AMR72_11505; acetyl-CoA carboxylase carboxyl transferase subunit alpha: AMR72_15570; acetyl-CoA carboxylase carboxyl transferase subunit beta: AMR72_07390; acetyl-CoA carboxylase biotin carboxyl carrier protein: AMR72_11500.
Acetate <=> Acetyl-CoA. ATP + Acetate + CoA <=> AMP + Diphosphate + Acetyl-CoA (R00235, EC 6.2.1.1). Catalysed by acetyl-CoA synthetase: AMR72_01515.
Propanoyl-CoA + Acetyl-CoA <=> 2-Methylacetoacetyl-CoA. Propanoyl-CoA + Acetyl-CoA <=> CoA + 2-Methylacetoacetyl-CoA (R00927, EC 2.3.1.16). Catalysed by acetyl-CoA acyltransferase: AMR72_16155.
cis-beta-D-Glucosyl-2-hydroxycinnamate <=> cis-2-Hydroxycinnamate. cis-beta-D-Glucosyl-2-hydroxycinnamate + H2O <=> cis-2-Hydroxycinnamate + D-Glucose (R04998, EC 3.2.1.21). Catalysed by beta-glucosidase: AMR72_02960, AMR72_04025, AMR72_08460, AMR72_08465, AMR72_11275, AMR72_12465; beta-glucosidase: AMR72_05745.
Acetaldehyde <=> Acetate. Acetaldehyde + NADP+ + H2O <=> Acetate + NADPH + H+ (R00711, EC 1.2.1.-). Catalysed by aldehyde dehydrogenase: AMR72_03870.
Malonyl-CoA <=> Dodecanoyl-[acyl-carrier protein]. Malonyl-CoA + Acetyl-CoA <=> Dodecanoyl-[acyl-carrier protein] (R11671). Catalysed by 3-oxoacyl-[acyl-carrier protein] reductase: AMR72_01790; [acyl-carrier-protein] S-malonyltransferase: AMR72_12535.
L-Aspartate <=> Oxaloacetate. L-Aspartate + 2-Oxoglutarate <=> Oxaloacetate + L-Glutamate (R00355, EC 2.6.1.1). Catalysed by aspartate aminotransferase: AMR72_04680, AMR72_12575.
Oxaloacetate <=> Phosphoenolpyruvate. ATP + Oxaloacetate <=> ADP + Phosphoenolpyruvate + CO2 (R00341, EC 4.1.1.49). Catalysed by phosphoenolpyruvate carboxykinase (ATP): AMR72_08175.
Pyruvate <=> Phosphoenolpyruvate. ATP + Pyruvate <=> ADP + Phosphoenolpyruvate (R00200, EC 2.7.1.40). Catalysed by pyruvate kinase: AMR72_11125.
Pyruvate <=> Acetyl-CoA. Pyruvate + CoA + NAD+ <=> Acetyl-CoA + CO2 + NADH + H+ (R00209, EC 1.2.1.104). Catalysed by pyruvate dehydrogenase E1 component subunit alpha: AMR72_13245; pyruvate dehydrogenase E1 component subunit beta: AMR72_07315; dihydrolipoyl dehydrogenase: AMR72_01225, AMR72_17905; pyruvate dehydrogenase E2 component (dihydrolipoyllysine-residue acetyltransferase): AMR72_13250.
L-Tyrosine <=> 3-(4-Hydroxyphenyl)pyruvate. L-Tyrosine + 2-Oxoglutarate <=> 3-(4-Hydroxyphenyl)pyruvate + L-Glutamate (R00734, EC 2.6.1.1, 2.6.1.9). Catalysed by aspartate aminotransferase: AMR72_04680, AMR72_12575; histidinol-phosphate aminotransferase: AMR72_02015.
all-trans-Neurosporene <=> beta-Zeacarotene (R04801, EC 5.5.1.19). Catalysed by lycopene beta-cyclase: AMR72_09625.
Dimethylallyl diphosphate <=> tRNA containing 6-isopentenyladenosine. Dimethylallyl diphosphate + tRNA adenine <=> Diphosphate + tRNA containing 6-isopentenyladenosine (R01122, EC 2.5.1.75). Catalysed by tRNA dimethylallyltransferase: AMR72_16940.
Diacetyl <=> (S)-Acetoin. Diacetyl + NADH + H+ <=> (S)-Acetoin + NAD+ (R09078, EC 1.1.1.304). Catalysed by meso-butanediol dehydrogenase / (S,S)-butanediol dehydrogenase / diacetyl reductase: AMR72_15635.
L-Valine <=> 3-Methyl-2-oxobutanoic acid. L-Valine + H2O + NAD+ <=> 3-Methyl-2-oxobutanoic acid + Ammonia + NADH + H+ (R01434, EC 1.4.1.9). Catalysed by leucine dehydrogenase: AMR72_04300.
L-Isoleucine <=> (S)-3-Methyl-2-oxopentanoic acid. L-Isoleucine + NAD+ + H2O <=> (S)-3-Methyl-2-oxopentanoic acid + Ammonia + NADH + H+ (R02196, EC 1.4.1.9). Catalysed by leucine dehydrogenase: AMR72_04300.
2-Oxoglutarate <=> Succinyl-CoA. 2-Oxoglutarate + CoA + NAD+ <=> Succinyl-CoA + CO2 + NADH + H+ (R08549, EC 1.2.1.105). Catalysed by 2-oxoglutarate dehydrogenase E1 component: AMR72_08690; dihydrolipoyl dehydrogenase: AMR72_01225, AMR72_17905; 2-oxoglutarate dehydrogenase E2 component (dihydrolipoamide succinyltransferase): AMR72_08685, AMR72_14810.
N-Acetyl-L-glutamate <=> N-Acetyl-L-glutamate 5-phosphate. ATP + N-Acetyl-L-glutamate <=> ADP + N-Acetyl-L-glutamate 5-phosphate (R02649, EC 2.7.2.8). Catalysed by acetylglutamate kinase: AMR72_08970.
Uroporphyrinogen I <=> Coproporphyrinogen I. Uroporphyrinogen I <=> Coproporphyrinogen I + 4 CO2 (R04972, EC 4.1.1.37). Catalysed by uroporphyrinogen decarboxylase: hemE.
Protoporphyrin <=> Magnesium protoporphyrin. ATP + Protoporphyrin + Magnesium cation + H2O <=> ADP + Orthophosphate + Magnesium protoporphyrin + 2 H+ (R03877, EC 6.6.1.1). Catalysed by magnesium chelatase subunit I: AMR72_03285.
Heme <=> Heme O. Heme + H2O + trans,trans-Farnesyl diphosphate <=> Heme O + Diphosphate (R07411, EC 2.5.1.141). Catalysed by heme o synthase: AMR72_07635.
Heme O <=> Heme A. Heme O + H2O + 2 Acceptor <=> Heme A + 2 Reduced acceptor (R07412, EC 1.17.99.9). Catalysed by heme a synthase: AMR72_05055.
3-Phospho-D-glycerate <=> 3-Phospho-D-glyceroyl phosphate. ATP + 3-Phospho-D-glycerate <=> ADP + 3-Phospho-D-glyceroyl phosphate (R01512, EC 2.7.2.3). Catalysed by phosphoglycerate kinase: pgk (AMR72_10280).
3-Phospho-D-glycerate <=> 3-Phosphonooxypyruvate. 3-Phospho-D-glycerate + NAD+ <=> 3-Phosphonooxypyruvate + NADH + H+ (R01513, EC 1.1.1.95). Catalysed by D-3-phosphoglycerate dehydrogenase / 2-oxoglutarate reductase: AMR72_00695.
L-Serine <=> Pyruvate. L-Serine <=> Pyruvate + Ammonia (R00220, EC 4.3.1.17). Catalysed by L-serine dehydratase: AMR72_01290.
O-Phospho-L-serine <=> 3-Phosphonooxypyruvate. O-Phospho-L-serine + 2-Oxoglutarate <=> 3-Phosphonooxypyruvate + L-Glutamate (R04173, EC 2.6.1.52). Catalysed by phosphoserine aminotransferase: AMR72_00700.
L-Serine <=> L-Cysteine. L-Serine + Hydrogen sulfide <=> L-Cysteine + H2O (R00891, EC 4.2.1.22). Catalysed by cystathionine beta-synthase: AMR72_03820, AMR72_06495.
L-Serine <=> L-Cystathionine. L-Serine + L-Homocysteine <=> L-Cystathionine + H2O (R01290, EC 4.2.1.22). Catalysed by cystathionine beta-synthase: AMR72_03820, AMR72_06495.
L-Cystathionine <=> L-Cysteine. L-Cystathionine + H2O <=> L-Cysteine + Ammonia + 2-Oxobutanoate (R01001, EC 4.4.1.1). Catalysed by cystathionine gamma-lyase / homocysteine desulfhydrase: AMR72_00130.
L-Cystathionine <=> L-Homocysteine. L-Cystathionine + H2O <=> L-Homocysteine + Ammonia + Pyruvate (R01286, EC 4.4.1.13). Catalysed by cysteine-S-conjugate beta-lyase: AMR72_10680.
L-Homocysteine <=> L-Methionine. 5-Methyltetrahydrofolate + L-Homocysteine <=> Tetrahydrofolate + L-Methionine (R00946, EC 2.1.1.13). Catalysed by 5-methyltetrahydrofolate--homocysteine methyltransferase: AMR72_07225.
2-Oxo-5-methylthiopentanoic acid <=> Homomethionine. 2-Oxo-5-methylthiopentanoic acid + L-Amino acid <=> Homomethionine + 2-Oxo acid (R08622, EC 2.6.1.-). Catalysed by branched-chain amino acid aminotransferase: AMR72_05805, AMR72_16090.
L-Homocysteine <=> L-Methionine. 5-Methyltetrahydropteroyltri-L-glutamate + L-Homocysteine <=> Tetrahydropteroyltri-L-glutamate + L-Methionine (R04405, EC 2.1.1.14). Catalysed by 5-methyltetrahydropteroyltriglutamate--homocysteine methyltransferase: AMR72_07090.
2-Phospho-D-glycerate <=> Phosphoenolpyruvate. 2-Phospho-D-glycerate <=> Phosphoenolpyruvate + H2O (R00658, EC 4.2.1.11). Catalysed by enolase 1/2/3: eno (AMR72_13730).
2-Phospho-D-glycerate <=> 3-Phospho-D-glycerate (R01518, EC 5.4.2.11, 5.4.2.12). Catalysed by 2,3-bisphosphoglycerate-dependent phosphoglycerate mutase: AMR72_16985; 2,3-bisphosphoglycerate-independent phosphoglycerate mutase: AMR72_12625.
Ammonia <=> L-Glutamine. L-Glutamine + H2O <=> L-Glutamate + Ammonia (R00256, EC 6.3.5.5). Catalysed by carbamoyl-phosphate synthase large subunit: AMR72_05380; carbamoyl-phosphate synthase small subunit: AMR72_13725.
L-Proline <=> (S)-1-Pyrroline-5-carboxylate. L-Proline + Quinone <=> (S)-1-Pyrroline-5-carboxylate + Hydroquinone (R01253, EC 1.5.5.2). Catalysed by proline dehydrogenase: AMR72_00995.
CDP-diacylglycerol <=> Phosphatidylserine. CDP-diacylglycerol + L-Serine <=> CMP + Phosphatidylserine (R01800, EC 2.7.8.8). Catalysed by CDP-diacylglycerol---serine O-phosphatidyltransferase: AMR72_13960.
Phosphatidylserine <=> Phosphatidylethanolamine. Phosphatidylserine <=> Phosphatidylethanolamine + CO2 (R02055, EC 4.1.1.65). Catalysed by phosphatidylserine decarboxylase: AMR72_04650.
Phosphatidate <=> CDP-diacylglycerol. CTP + Phosphatidate <=> Diphosphate + CDP-diacylglycerol (R01799, EC 2.7.7.41). Catalysed by phosphatidate cytidylyltransferase: AMR72_04645.
Phosphatidate <=> 1-Acyl-sn-glycerol 3-phosphate. Phosphatidate + CoA <=> 1-Acyl-sn-glycerol 3-phosphate + Acyl-CoA (R02241, EC 2.3.1.51). Catalysed by 1-acyl-sn-glycerol-3-phosphate acyltransferase: AMR72_09635, AMR72_09880.
1,2-Diacyl-sn-glycerol <=> Phosphatidate. ATP + 1,2-Diacyl-sn-glycerol <=> ADP + Phosphatidate (R02240, EC 2.7.1.107). Catalysed by diacylglycerol kinase (ATP): AMR72_01930; diacylglycerol kinase (ATP): AMR72_06860.
Phosphatidylcholine <=> (9Z,12Z,15Z)-Octadecatrienoic acid. Phosphatidylcholine + H2O <=> 1-Acyl-sn-glycero-3-phosphocholine + (9Z,12Z,15Z)-Octadecatrienoic acid (R07859, EC 3.1.1.4). Catalysed by phospholipase A1/A2: AMR72_03875.
Phosphatidylcholine <=> (9Z,12Z,15Z)-Octadecatrienoic acid. Phosphatidylcholine + H2O <=> 2-Acyl-sn-glycero-3-phosphocholine + (9Z,12Z,15Z)-Octadecatrienoic acid (R07860, EC 3.1.1.32). Catalysed by phospholipase A1/A2: AMR72_03875.
ADP <=> ATP. ATP + NDP <=> ADP + Nucleoside triphosphate (R00331, EC 2.7.4.6). Catalysed by nucleoside-diphosphate kinase: AMR72_14890.
L-Ornithine <=> L-Glutamate 5-semialdehyde. L-Ornithine + 2-Oxoglutarate <=> L-Glutamate 5-semialdehyde + L-Glutamate (R00667, EC 2.6.1.13). Catalysed by ornithine--oxo-acid transaminase: rocD (AMR72_02085).
N-Acetyl-L-glutamate 5-semialdehyde <=> N-Acetyl-L-glutamate 5-phosphate. N-Acetyl-L-glutamate 5-semialdehyde + Orthophosphate + NADP+ <=> N-Acetyl-L-glutamate 5-phosphate + NADPH + H+ (R03443, EC 1.2.1.38). Catalysed by N-acetyl-gamma-glutamyl-phosphate reductase: AMR72_08955.
S-Adenosylmethioninamine + Putrescine <=> Spermidine. S-Adenosylmethioninamine + Putrescine <=> 5'-Methylthioadenosine + Spermidine (R01920, EC 2.5.1.16). Catalysed by spermidine synthase: AMR72_00930.
sn-Glycerol 3-phosphate <=> Glycerone phosphate. sn-Glycerol 3-phosphate + NAD+ <=> Glycerone phosphate + NADH + H+ (R00842, EC 1.1.1.94). Catalysed by glycerol-3-phosphate dehydrogenase (NAD(P)+): AMR72_10615.
sn-Glycerol 3-phosphate <=> Glycerone phosphate. sn-Glycerol 3-phosphate + NADP+ <=> Glycerone phosphate + NADPH + H+ (R00844, EC 1.1.1.94). Catalysed by glycerol-3-phosphate dehydrogenase (NAD(P)+): AMR72_10615.
D-Ribulose 5-phosphate <=> D-Xylulose 5-phosphate (R01529, EC 5.1.3.1). Catalysed by ribulose-phosphate 3-epimerase: AMR72_07035.
2-Polyprenyl-6-methoxy-1,4-benzoquinone <=> 2-Polyprenyl-3-methyl-6-methoxy-1,4-benzoquinone. 2-Polyprenyl-6-methoxy-1,4-benzoquinone + S-Adenosyl-L-methionine <=> 2-Polyprenyl-3-methyl-6-methoxy-1,4-benzoquinone + S-Adenosyl-L-homocysteine (R08774). Catalysed by demethylmenaquinone methyltransferase / 2-methoxy-6-polyprenyl-1,4-benzoquinol methylase: AMR72_07365.
D-Fructose 6-phosphate <=> D-Fructose 1,6-bisphosphate. ATP + D-Fructose 6-phosphate <=> ADP + D-Fructose 1,6-bisphosphate (R00756, EC 2.7.1.11). Catalysed by 6-phosphofructokinase 1: AMR72_03575; 6-phosphofructokinase 2: AMR72_05735.
D-Fructose 1,6-bisphosphate <=> Glycerone phosphate + D-Glyceraldehyde 3-phosphate (R01068, EC 4.1.2.13). Catalysed by fructose-bisphosphate aldolase, class II: AMR72_07385.
D-Glyceraldehyde 3-phosphate <=> Glycerone phosphate (R01015, EC 5.3.1.1). Catalysed by triosephosphate isomerase (TIM): AMR72_16725.
D-Glyceraldehyde 3-phosphate <=> 3-Phospho-D-glyceroyl phosphate. D-Glyceraldehyde 3-phosphate + Orthophosphate + NAD+ <=> 3-Phospho-D-glyceroyl phosphate + NADH + H+ (R01061, EC 1.2.1.12). Catalysed by glyceraldehyde 3-phosphate dehydrogenase (phosphorylating): AMR72_03190, AMR72_03570, AMR72_06090, AMR72_14365.
D-Glyceraldehyde 3-phosphate + D-Fructose 6-phosphate <=> D-Erythrose 4-phosphate + D-Xylulose 5-phosphate. D-Fructose 6-phosphate + D-Glyceraldehyde 3-phosphate <=> D-Erythrose 4-phosphate + D-Xylulose 5-phosphate (R01067, EC 2.2.1.1). Catalysed by transketolase: AMR72_15540, AMR72_15545.
D-Glyceraldehyde 3-phosphate + Sedoheptulose 7-phosphate <=> D-Xylulose 5-phosphate + D-Ribose 5-phosphate. Sedoheptulose 7-phosphate + D-Glyceraldehyde 3-phosphate <=> D-Ribose 5-phosphate + D-Xylulose 5-phosphate (R01641, EC 2.2.1.1). Catalysed by transketolase: AMR72_15540, AMR72_15545.
D-Ribose 5-phosphate <=> 5-Phospho-alpha-D-ribose 1-diphosphate. ATP + D-Ribose 5-phosphate <=> AMP + 5-Phospho-alpha-D-ribose 1-diphosphate (R01049, EC 2.7.6.1). Catalysed by ribose-phosphate pyrophosphokinase: AMR72_09065.
D-Ribose 5-phosphate <=> D-Ribulose 5-phosphate (R01056, EC 5.3.1.6). Catalysed by ribose 5-phosphate isomerase B: AMR72_10150.
D-Glyceraldehyde 3-phosphate + Sedoheptulose 7-phosphate <=> D-Erythrose 4-phosphate + D-Fructose 6-phosphate. Sedoheptulose 7-phosphate + D-Glyceraldehyde 3-phosphate <=> D-Erythrose 4-phosphate + D-Fructose 6-phosphate (R08575, EC 2.2.1.2). Catalysed by transaldolase: AMR72_16660.
D-Fructose 6-phosphate <=> D-Fructose 1,6-bisphosphate. D-Fructose 1,6-bisphosphate + H2O <=> D-Fructose 6-phosphate + Orthophosphate (R00762, EC 3.1.3.11). Catalysed by fructose-1,6-bisphosphatase I: AMR72_11790.
2-Oxoadipate <=> Glutaryl-CoA. 2-Oxoadipate + CoA + NAD+ <=> Glutaryl-CoA + CO2 + NADH + H+ (R01933, EC 1.2.1.-). Catalysed by dihydrolipoyl dehydrogenase: AMR72_01225, AMR72_17905; 2-oxoglutarate dehydrogenase E2 component (dihydrolipoamide succinyltransferase): AMR72_08685, AMR72_14810.
Glutaryl-CoA <=> Crotonoyl-CoA. Glutaryl-CoA + Electron-transferring flavoprotein <=> Crotonoyl-CoA + Reduced electron-transferring flavoprotein + CO2 (R02488, EC 1.3.8.6). Catalysed by glutaryl-CoA dehydrogenase: AMR72_08035.
Indole <=> L-Tryptophan. L-Serine + Indole <=> L-Tryptophan + H2O (R00674, EC 4.2.1.20). Catalysed by tryptophan synthase alpha chain: AMR72_03075; tryptophan synthase beta chain: AMR72_03080.
L-Arginine <=> Agmatine. L-Arginine <=> Agmatine + CO2 (R00566, EC 4.1.1.19). Catalysed by arginine decarboxylase: AMR72_00985.
Agmatine <=> N-Carbamoylputrescine. Agmatine + H2O <=> N-Carbamoylputrescine + Ammonia (R01416, EC 3.5.3.12). Catalysed by agmatine deiminase: AMR72_03320.
Isocitrate <=> Oxalosuccinate. Isocitrate + NADP+ <=> Oxalosuccinate + NADPH + H+ (R01899, EC 1.1.1.42). Catalysed by isocitrate dehydrogenase: AMR72_04360.
Oxalosuccinate <=> 2-Oxoglutarate. Oxalosuccinate <=> 2-Oxoglutarate + CO2 (R00268, EC 1.1.1.42). Catalysed by isocitrate dehydrogenase: AMR72_04360.
(S)-Malate <=> Oxaloacetate. (S)-Malate + Quinone <=> Oxaloacetate + Hydroquinone (R00361, EC 1.1.5.4). Catalysed by malate dehydrogenase (quinone): AMR72_04985.
(S)-Malate <=> Fumarate. (S)-Malate <=> Fumarate + H2O (R01082, EC 4.2.1.2). Catalysed by fumarate hydratase, class II: fumC (AMR72_03445).
D-Glucose 1-phosphate <=> alpha-D-Glucose 6-phosphate (R00959, EC 5.4.2.2). Catalysed by phosphoglucomutase: AMR72_05530.
alpha-D-Glucose 6-phosphate <=> beta-D-Glucose 6-phosphate (R02739, EC 5.3.1.9). Catalysed by glucose-6-phosphate isomerase: pgi (AMR72_11015).
D-Glucono-1,5-lactone 6-phosphate <=> 6-Phospho-D-gluconate. D-Glucono-1,5-lactone 6-phosphate + H2O <=> 6-Phospho-D-gluconate (R02035, EC 3.1.1.31). Catalysed by 6-phosphogluconolactonase: AMR72_17690.
alpha-D-Glucose 6-phosphate <=> beta-D-Fructose 6-phosphate (R02740, EC 5.3.1.9). Catalysed by glucose-6-phosphate isomerase: pgi.
alpha-D-Glucose 6-phosphate <=> D-Fructose 6-phosphate (R13199, EC 5.3.1.9). Catalysed by glucose-6-phosphate isomerase: pgi.
D-Glucose 1-phosphate <=> D-Glucose 6-phosphate (R08639, EC 5.4.2.2). Catalysed by phosphoglucomutase: AMR72_05530.
D-Glucose 6-phosphate <=> D-Fructose 6-phosphate (R00771, EC 5.3.1.9). Catalysed by glucose-6-phosphate isomerase: pgi.
Starch <=> Maltose + Dextrin. Starch <=> Dextrin + Maltose (R02112, EC 3.2.1.1). Catalysed by alpha-amylase: AMR72_06190, AMR72_06460.
Maltodextrin <=> Maltose. Maltodextrin + H2O <=> Maltose (R11262, EC 3.2.1.1). Catalysed by alpha-amylase: AMR72_06190, AMR72_06460.
alpha,alpha-Trehalose <=> D-Glucose. alpha,alpha-Trehalose + H2O <=> 2 D-Glucose (R00010, EC 3.2.1.28). Catalysed by alpha,alpha-trehalase: AMR72_02180.
Succinate <=> Succinyl-CoA. ATP + Succinate + CoA <=> ADP + Orthophosphate + Succinyl-CoA (R00405, EC 6.2.1.5). Catalysed by succinyl-CoA synthetase alpha subunit: AMR72_01105; succinyl-CoA synthetase beta subunit: sucC (AMR72_00190).
Succinate <=> Fumarate. Quinone + Succinate <=> Hydroquinone + Fumarate (R02164, EC 1.3.5.1). Catalysed by succinate dehydrogenase flavoprotein subunit: sdhA (AMR72_11240); succinate dehydrogenase iron-sulfur subunit: AMR72_11245; succinate dehydrogenase cytochrome b subunit: AMR72_11235.
L-Threonine <=> Glycine. L-Threonine <=> Glycine + Acetaldehyde (R00751, EC 4.1.2.48). Catalysed by threonine aldolase: AMR72_03835.
Links Echinenone and 3'-Hydroxyechinenone. Echinenone + 2 Reduced ferredoxin + H+ + Oxygen <=> 3'-Hydroxyechinenone + 2 Oxidized ferredoxin + H2O (R07561, EC 1.14.15.24). Catalysed by beta-carotene 3-hydroxylase: AMR72_05210.
Links 3'-Hydroxyechinenone and Adonixanthin. 3'-Hydroxyechinenone + 2 Reduced ferredoxin + H+ + Oxygen <=> Adonixanthin + 2 Oxidized ferredoxin + H2O (R07569, EC 1.14.15.24). Catalysed by beta-carotene 3-hydroxylase: AMR72_05210.
Echinenone <=> 3-Hydroxyechinenone. Echinenone + 2 Reduced ferredoxin + H+ + Oxygen <=> 3-Hydroxyechinenone + 2 Oxidized ferredoxin + H2O (R07562, EC 1.14.15.24). Catalysed by beta-carotene 3-hydroxylase: AMR72_05210.
3-Hydroxyechinenone <=> Adonixanthin. 3-Hydroxyechinenone + 2 Reduced ferredoxin + H+ + Oxygen <=> Adonixanthin + 2 Oxidized ferredoxin + H2O (R07570, EC 1.14.15.24). Catalysed by beta-carotene 3-hydroxylase: AMR72_05210.
Fe-coproporphyrin III <=> Coproporphyrin III. Fe-coproporphyrin III + 2 H+ <=> Coproporphyrin III + Fe2+ (R11329, EC 4.99.1.9). Catalysed by protoporphyrin/coproporphyrin ferrochelatase: AMR72_09700.
Aminofructose 6-phosphate <=> Iminoerythrose 4-phosphate. Aminofructose 6-phosphate + D-Ribose 5-phosphate <=> Iminoerythrose 4-phosphate + Sedoheptulose 7-phosphate (R06590, EC 2.2.1.1). Catalysed by transketolase: AMR72_15540, AMR72_15545.
AMP <=> ADP. ATP + AMP <=> 2 ADP (R00127, EC 2.7.4.3). Catalysed by adenylate kinase: AMR72_13420.
IMP <=> 1-(5'-Phosphoribosyl)-5-formamido-4-imidazolecarboxamide. IMP + H2O <=> 1-(5'-Phosphoribosyl)-5-formamido-4-imidazolecarboxamide (R01127, EC 3.5.4.10). Catalysed by phosphoribosylaminoimidazolecarboxamide formyltransferase / IMP cyclohydrolase: AMR72_07405.
IMP <=> Xanthosine 5'-phosphate. IMP + NAD+ + H2O <=> Xanthosine 5'-phosphate + NADH + H+ (R01130, EC 1.1.1.205). Catalysed by IMP dehydrogenase: AMR72_04250.
Xanthosine 5'-phosphate <=> Xanthine. Xanthosine 5'-phosphate + Diphosphate <=> Xanthine + 5-Phospho-alpha-D-ribose 1-diphosphate (R02142, EC 2.4.2.8). Catalysed by hypoxanthine phosphoribosyltransferase: AMR72_13415.
Xanthosine 5'-phosphate <=> Xanthosine. Xanthosine 5'-phosphate + H2O <=> Xanthosine + Orthophosphate (R02719, EC 3.1.3.5). Catalysed by 5'-nucleotidase: AMR72_08475, AMR72_16855; 5'/3'-nucleotidase: AMR72_07445.
Xanthosine <=> Xanthine. Xanthosine + Orthophosphate <=> Xanthine + alpha-D-Ribose 1-phosphate (R02297, EC 2.4.2.1). Catalysed by purine-nucleoside phosphorylase: AMR72_14360.
L-Asparagine <=> L-Aspartate. L-Asparagine + H2O <=> L-Aspartate + Ammonia (R00485, EC 3.5.1.1). Catalysed by L-asparaginase: AMR72_08650; L-asparaginase / beta-aspartyl-peptidase: AMR72_15600.
Sulfate <=> Adenylyl sulfate. ATP + Sulfate <=> Diphosphate + Adenylyl sulfate (R00529, EC 2.7.7.4). Catalysed by sulfate adenylyltransferase subunit 1: AMR72_13785; sulfate adenylyltransferase subunit 2: AMR72_13780.
L-Asparagine <=> L-Aspartate. ATP + L-Aspartate + L-Glutamine + H2O <=> AMP + Diphosphate + L-Asparagine + L-Glutamate (R00578, EC 6.3.5.4). Catalysed by asparagine synthase (glutamine-hydrolysing): AMR72_04750.
N-Acetylornithine <=> L-Ornithine. N-Acetylornithine + H2O <=> Acetate + L-Ornithine (R00669, EC 3.5.1.16). Catalysed by acetylornithine deacetylase: AMR72_08975.
Ethanol <=> Acetaldehyde. Ethanol + NADP+ <=> Acetaldehyde + NADPH + H+ (R00746, EC 1.1.1.2). Catalysed by alcohol dehydrogenase (NADP+): AMR72_00270, AMR72_13475.
5-Phosphoribosylamine <=> 5-Phospho-alpha-D-ribose 1-diphosphate. 5-Phosphoribosylamine + Diphosphate + L-Glutamate <=> L-Glutamine + 5-Phospho-alpha-D-ribose 1-diphosphate + H2O (R01072, EC 2.4.2.14). Catalysed by amidophosphoribosyltransferase: AMR72_11180.
L-Leucine <=> 4-Methyl-2-oxopentanoate. L-Leucine + H2O + NAD+ <=> 4-Methyl-2-oxopentanoate + Ammonia + NADH + H+ (R01088, EC 1.4.1.9). Catalysed by leucine dehydrogenase: AMR72_04300.
L-Leucine <=> 4-Methyl-2-oxopentanoate. L-Leucine + 2-Oxoglutarate <=> 4-Methyl-2-oxopentanoate + L-Glutamate (R01090, EC 2.6.1.42). Catalysed by branched-chain amino acid aminotransferase: AMR72_05805, AMR72_16090.
Butanoyl-CoA <=> Crotonoyl-CoA. Butanoyl-CoA + NAD+ <=> Crotonoyl-CoA + NADH + H+ (R01171, EC 1.3.1.44). Catalysed by enoyl-[acyl-carrier protein] reductase / trans-2-enoyl-CoA reductase (NAD+): AMR72_16905.
Butanoyl-CoA <=> Crotonoyl-CoA. Butanoyl-CoA + FAD <=> FADH2 + Crotonoyl-CoA (R01175, EC 1.3.3.6). Catalysed by acyl-CoA oxidase: AMR72_01475.
alpha-D-Glucose <=> beta-D-Glucose (R01602, EC 5.1.3.3). Catalysed by aldose 1-epimerase: AMR72_03110, AMR72_08410.
N-Acetylornithine <=> N-Acetyl-L-glutamate 5-semialdehyde. N-Acetylornithine + 2-Oxoglutarate <=> N-Acetyl-L-glutamate 5-semialdehyde + L-Glutamate (R02283, EC 2.6.1.11). Catalysed by acetylornithine/N-succinyldiaminopimelate aminotransferase: AMR72_04930, AMR72_08960.
Prunasin <=> Mandelonitrile. Prunasin + H2O <=> Mandelonitrile + D-Glucose (R02558, EC 3.2.1.21). Catalysed by beta-glucosidase: AMR72_02960, AMR72_04025, AMR72_08460, AMR72_08465, AMR72_11275, AMR72_12465; beta-glucosidase: AMR72_05745.
(R,R)-Butane-2,3-diol <=> (R)-Acetoin. (R,R)-Butane-2,3-diol + NAD+ <=> (R)-Acetoin + NADH + H+ (R02946, EC 1.1.1.4). Catalysed by (R,R)-butanediol dehydrogenase / meso-butanediol dehydrogenase / diacetyl reductase: AMR72_03865.
Prunasin <=> Amygdalin. Prunasin + D-Glucose <=> Amygdalin + H2O (R02985, EC 3.2.1.21). Catalysed by beta-glucosidase: AMR72_02960, AMR72_04025, AMR72_08460, AMR72_08465, AMR72_11275, AMR72_12465; beta-glucosidase: AMR72_05745.
(S)-3-Hydroxybutanoyl-CoA <=> Crotonoyl-CoA. (S)-3-Hydroxybutanoyl-CoA <=> Crotonoyl-CoA + H2O (R03026, EC 4.2.1.150). Catalysed by short-chain-enoyl-CoA hydratase: AMR72_09680.
(S,S)-Butane-2,3-diol <=> (S)-Acetoin. (S,S)-Butane-2,3-diol + NAD+ <=> (S)-Acetoin + NADH + H+ (R03707, EC 1.1.1.76). Catalysed by meso-butanediol dehydrogenase / (S,S)-butanediol dehydrogenase / diacetyl reductase: AMR72_15635.
5-Phosphoribosylamine <=> 5'-Phosphoribosylglycinamide. ATP + 5-Phosphoribosylamine + Glycine <=> ADP + Orthophosphate + 5'-Phosphoribosylglycinamide (R04144, EC 6.3.4.13). Catalysed by phosphoribosylamine---glycine ligase: AMR72_10050.
5'-Phosphoribosylglycinamide <=> 5'-Phosphoribosyl-N-formylglycinamide. 10-Formyltetrahydrofolate + 5'-Phosphoribosylglycinamide <=> Tetrahydrofolate + 5'-Phosphoribosyl-N-formylglycinamide (R04325, EC 2.1.2.2). Catalysed by phosphoribosylglycinamide formyltransferase 1: AMR72_11150.
5'-Phosphoribosyl-N-formylglycinamide <=> 2-(Formamido)-N1-(5'-phosphoribosyl)acetamidine. ATP + 5'-Phosphoribosyl-N-formylglycinamide + L-Glutamine + H2O <=> ADP + Orthophosphate + 2-(Formamido)-N1-(5'-phosphoribosyl)acetamidine + L-Glutamate (R04463, EC 6.3.5.3). Catalysed by phosphoribosylformylglycinamidine synthase: AMR72_16205.
2-(Formamido)-N1-(5'-phosphoribosyl)acetamidine <=> Aminoimidazole ribotide. ATP + 2-(Formamido)-N1-(5'-phosphoribosyl)acetamidine <=> ADP + Orthophosphate + Aminoimidazole ribotide (R04208, EC 6.3.3.1). Catalysed by phosphoribosylformylglycinamidine cyclo-ligase: AMR72_15920.
Aminoimidazole ribotide <=> 5-Carboxyamino-1-(5-phospho-D-ribosyl)imidazole. ATP + Aminoimidazole ribotide + HCO3- <=> ADP + Orthophosphate + 5-Carboxyamino-1-(5-phospho-D-ribosyl)imidazole (R07404, EC 6.3.4.18). Catalysed by 5-(carboxyamino)imidazole ribonucleotide synthase: AMR72_13375.
5-Carboxyamino-1-(5-phospho-D-ribosyl)imidazole <=> 1-(5-Phospho-D-ribosyl)-5-amino-4-imidazolecarboxylate (R07405, EC 5.4.99.18). Catalysed by 5-(carboxyamino)imidazole ribonucleotide mutase: AMR72_13370.
1-(5-Phospho-D-ribosyl)-5-amino-4-imidazolecarboxylate <=> 1-(5'-Phosphoribosyl)-5-amino-4-(N-succinocarboxamide)-imidazole. ATP + 1-(5-Phospho-D-ribosyl)-5-amino-4-imidazolecarboxylate + L-Aspartate <=> ADP + Orthophosphate + 1-(5'-Phosphoribosyl)-5-amino-4-(N-succinocarboxamide)-imidazole (R04591, EC 6.3.2.6). Catalysed by phosphoribosylaminoimidazole-succinocarboxamide synthase: AMR72_02135.
1-(5'-Phosphoribosyl)-5-amino-4-(N-succinocarboxamide)-imidazole <=> 1-(5'-Phosphoribosyl)-5-amino-4-imidazolecarboxamide. 1-(5'-Phosphoribosyl)-5-amino-4-(N-succinocarboxamide)-imidazole <=> Fumarate + 1-(5'-Phosphoribosyl)-5-amino-4-imidazolecarboxamide (R04559, EC 4.3.2.2). Catalysed by adenylosuccinate lyase: AMR72_04230.
1-(5'-Phosphoribosyl)-5-amino-4-imidazolecarboxamide <=> 1-(5'-Phosphoribosyl)-5-formamido-4-imidazolecarboxamide. 10-Formyltetrahydrofolate + 1-(5'-Phosphoribosyl)-5-amino-4-imidazolecarboxamide <=> Tetrahydrofolate + 1-(5'-Phosphoribosyl)-5-formamido-4-imidazolecarboxamide (R04560, EC 2.1.2.3). Catalysed by phosphoribosylaminoimidazolecarboxamide formyltransferase / IMP cyclohydrolase: AMR72_07405.
5'-Phosphoribosylglycinamide <=> 5'-Phosphoribosyl-N-formylglycinamide. Formate + ATP + 5'-Phosphoribosylglycinamide <=> ADP + Orthophosphate + 5'-Phosphoribosyl-N-formylglycinamide (R06974, EC 6.3.1.21). Catalysed by phosphoribosylglycinamide formyltransferase 2: purT (AMR72_12570).
2-Octaprenyl-6-methoxy-1,4-benzoquinone <=> 2-Octaprenyl-3-methyl-6-methoxy-1,4-benzoquinone. 2-Octaprenyl-6-methoxy-1,4-benzoquinone + S-Adenosyl-L-methionine <=> 2-Octaprenyl-3-methyl-6-methoxy-1,4-benzoquinone + S-Adenosyl-L-homocysteine (R04990). Catalysed by demethylmenaquinone methyltransferase / 2-methoxy-6-polyprenyl-1,4-benzoquinol methylase: AMR72_07365.
Lathosterol <=> 7-Dehydrocholesterol. Lathosterol + 2 Ferrocytochrome b5 + Oxygen + 2 H+ <=> 7-Dehydrocholesterol + 2 Ferricytochrome b5 + 2 H2O (R07215, EC 1.14.19.20). Catalysed by Delta7-sterol 5-desaturase: AMR72_17395.
meso-2,3-Butanediol <=> (S)-Acetoin. meso-2,3-Butanediol + NAD+ <=> (S)-Acetoin + NADH + H+ (R10504, EC 1.1.1.-). Catalysed by (R,R)-butanediol dehydrogenase / meso-butanediol dehydrogenase / diacetyl reductase: AMR72_03865.
meso-2,3-Butanediol <=> (R)-Acetoin. meso-2,3-Butanediol + NAD+ <=> (R)-Acetoin + NADH + H+ (R10505, EC 1.1.1.-). Catalysed by meso-butanediol dehydrogenase / (S,S)-butanediol dehydrogenase / diacetyl reductase: AMR72_15635.
D-Fructose <=> D-Fructose 6-phosphate. ATP + D-Fructose <=> ADP + D-Fructose 6-phosphate (R00760, EC 2.7.1.4). Catalysed by fructokinase: AMR72_17845.
Sucrose <=> D-Fructose. Sucrose + H2O <=> D-Fructose + D-Glucose (R00801, EC 3.2.1.20). Catalysed by alpha-glucosidase: AMR72_03235, AMR72_08455, AMR72_14000, AMR72_15040.
UDP-glucose <=> alpha,alpha'-Trehalose 6-phosphate. UDP-glucose + alpha-D-Glucose 6-phosphate <=> UDP + alpha,alpha'-Trehalose 6-phosphate (R02737, EC 2.4.1.15). Catalysed by trehalose 6-phosphate synthase/phosphatase: AMR72_02175.
alpha,alpha'-Trehalose 6-phosphate <=> alpha,alpha-Trehalose. alpha,alpha'-Trehalose 6-phosphate + H2O <=> alpha,alpha-Trehalose + Orthophosphate (R02778, EC 3.1.3.12). Catalysed by trehalose 6-phosphate synthase/phosphatase: AMR72_02175.
(S)-3-Methyl-2-oxopentanoic acid + Enzyme N6-(lipoyl)lysine <=> [Dihydrolipoyllysine-residue (2-methylpropanoyl)transferase] S-(2-methylbutanoyl)dihydrolipoyllysine + CO2 (R04225, EC 1.2.4.4). Catalysed by 2-oxoisovalerate dehydrogenase E1 component: AMR72_01700.
Prephytoene diphosphate <=> all-trans-Phytoene + Diphosphate (R07270, EC 2.5.1.32). Catalysed by 15-cis-phytoene synthase: AMR72_05205.
Episterol + 2 Ferrocytochrome b5 + Oxygen + 2 H+ <=> 5,7,24(28)-Ergostatrienol + 2 Ferricytochrome b5 + 2 H2O (R07505). Catalysed by Delta7-sterol 5-desaturase: AMR72_17395.
Enzyme N6-(dihydrolipoyl)lysine + NAD+ <=> Enzyme N6-(lipoyl)lysine + NADH + H+ (R07618, EC 1.8.1.4). Catalysed by dihydrolipoyl dehydrogenase: AMR72_01225, AMR72_17905.

Other genes on the map
AMR72_03315: acyltransferase [K12251; EC 3.5.1.53]

Modules complete in this genome
Lysine biosynthesis, DAP aminotransferase pathway, aspartate => lysine (M00527)
Cysteine biosynthesis, serine => cysteine (M00021)
Tryptophan biosynthesis, chorismate => tryptophan (M00023)
C10-C20 isoprenoid biosynthesis, bacteria (M00364)
Histidine biosynthesis, PRPP => histidine (M00026)
Threonine biosynthesis, aspartate => homoserine => threonine (M00018)
Heme biosynthesis, plants and bacteria, glutamate => heme (M00121)
Lycopene biosynthesis, geranylgeranyl-PP => lycopene (M00097)
dTDP-L-Rha biosynthesis, Glc-1P => dTDP-L-Rha (M00793)
Zeaxanthin biosynthesis, lycopene => beta-carotene => zeaxanthin (M01045)
